Butirosin and neomycin biosynthesis in Lactobacillus delbrueckii subsp. bulgaricus (strain ATCC BAA-365)
Subsystem of Path2Models BMID000000141606, a genome-scale metabolic model of Lactobacillus delbrueckii subsp. bulgaricus (strain ATCC BAA-365). It holds 1 reaction and 1 gene.
The model assigns no subsystems; reactions are grouped by the KEGG pathway of their KEGG reaction, so a group may be only a fragment of its pathway. Arrows are two-way because the pipeline did not curate directions.

1. ATP:D-glucose 6-phosphotransferase (MNXR2720_i), EC 2.7.1.1, 2.7.1.2
   H(+) + beta-D-glucose 6-phosphate(2-) + ADP ⇌ ATP + D-glucopyranose  (intracellular)
   Genes: LBUL_0099